One subsystem of AGORA2 Helicobacter pylori Hp A 16, a genome-scale metabolic model of Helicobacter pylori Hp A 16, version 2.01: 10 reactions and 18 genes.
Reactions are grouped by the subsystem they have in other AGORA2 strains.

reaction | equation | compartment | EC | gene rule | PMID
Amide hydrolase | Amide + H2O <=> R total + Ammonium | cytoplasm | - | AYS11_RS04465 | -
cyclic 2,3-diphosphoglycerate synthase | 2,3-bisphosphonato-D-glycerate(5-) + ATP + H+ <=> ADP + Cyclic 2,3-bisphospho-D-glycerate + phosphate | cytoplasm | - | AYS11_RS02515 | -
D-Glyceraldehyde 3-phosphate phosphatase | L-arginine + Glyceraldehyde 3-phosphate <=> H+ + L-N2-(2-Carboxyethyl)arginine + phosphate | cytoplasm | - | WP_000346480.1 or AYS11_RS03910 | -
Carboxylic Acid Dissociation | CO2 + H2O <=> H+ + Bicarbonate | cytoplasm | 4.2.1.1 | WP_000643007.1 or WP_002205492.1 or AYS11_RS00390 or AYS11_RS06320 or WP_000650189.1 | -
S-Adenosyl-L-Methionine:tRNA Guanine N7-Methyltransferase; | tRNA-Containing-N7-Methylguanine + S-Adenosyl-L-homocysteine + H+ <=> tRNA-Guanine + S-Adenosyl-L-methionine | cytoplasm | 2.1.1.33 | WP_000278694.1 or WP_025446392.1 | -
alcohol:NAD+ oxidoreductase | 2-Hydroxymethylnaphthalene + NAD+ <=> 2-Naphthaldehyde + H+ + NADH | cytoplasm | - | AYS11_RS07335 or AYS11_RS02710 | -
alcohol:NAD+ oxidoreductase | 1-Hydroxymethylnaphthalene + NAD+ <=> 1-Naphthaldehyde + H+ + NADH | cytoplasm | - | AYS11_RS07335 or AYS11_RS02710 | -
primary_alcohol:NAD+ oxidoreductase | Primary alcohol + NAD+ <=> Aldehyde + H+ + NADH | cytoplasm | - | AYS11_RS02710 or AYS11_RS07335 | -
Peroxidase (Multiple Substrates) | Hydrogen peroxide + methanol => formaldehyde + 2 H2O | cytoplasm | 1.11.1.21, 1.11.1.6, 1.11.1.7 | AYS11_RS02685 or WP_000247394.1 or WP_000719588.1 or AYS11_RS05030 or WP_000961634.1 | -
Secondary_alcohol:NAD+ oxidoreductase | Secondary alcohol + NAD+ <=> H+ + Ketone + NADH | cytoplasm | - | AYS11_RS07335 or AYS11_RS02710 | -

Subsystem: Miscellaneous